One subsystem of Path2Models BMID000000142683, a genome-scale metabolic model of Bifidobacterium asteroides (strain PRL2011): 6 reactions and 5 genes.
The model assigns no subsystems; reactions are grouped by the KEGG pathway of their KEGG reaction, so a group may be only a fragment of its pathway. Arrows are two-way because the pipeline did not curate directions.

- (6R)-5,10-methylenetetrahydrofolate + H2O + glycine <=> L-serine + (6S)-5,6,7,8-tetrahydrofolate in the intracellular. 5,10-Methylenetetrahydrofolate:glycine hydroxymethyltransferase (EC 2.1.2.1), encoded by BAST_0686.
- H2O + linamarin <=> beta-D-glucose + 2-hydroxy-2-methylpropanenitrile in the intracellular. RXN-5341.c (EC 3.2.1.21), encoded by BAST_0014 or BAST_0015 or BAST_0473 or BAST_1070.
- beta-D-glucose + (2R)-2-hydroxy-2-methylbutanenitrile <=> lotaustralin + H2O in the intracellular. RXN-9674.c (EC 3.2.1.21), encoded by BAST_0014 or BAST_0015 or BAST_0473 or BAST_1070.
- H2O + dhurrin <=> beta-D-glucose + (S)-4-hydroxymandelonitrile in the intracellular. RXN-9588.c (EC 3.2.1.-, 3.2.1.21), encoded by BAST_0014 or BAST_0015 or BAST_0473 or BAST_1070.
- H2O + (R)-amygdalin <=> (R)-prunasin + D-glucopyranose in the intracellular. amygdalin beta-glucosidase (EC 3.2.1.117, 3.2.1.21), encoded by BAST_0014 or BAST_0015 or BAST_0473 or BAST_1070.
- H2O + (R)-prunasin <=> mandelonitrile + D-glucopyranose in the intracellular. (R)-Prunasin beta-D-glucohydrolase (EC 3.2.1.118, 3.2.1.21), encoded by BAST_0014 or BAST_0015 or BAST_0473 or BAST_1070.

Genes: BAST_0686, BAST_0014, BAST_0015, BAST_0473, BAST_1070

Subsystem: Cyanoamino acid metabolism